carve_Btheta (inestm28/BioinformaticsDissertation2022): Citric Acid Cycle
Organism: an organism or community that the file does not name
9 reactions and 15 genes.
The model file names no subsystems; reactions are grouped by the subsystem or pathway that their identifiers have in BiGG, VMH, KEGG or MetaCyc, so a group may be only a fragment of its pathway.

1. Fumarase, EC 4.2.1.2
   Fumarate + H2O ⇌ L-Malate  (cytosol)
   Genes: WP_008759583.1

2. Malate dehydrogenase, EC 1.1.1.299, 1.1.1.37
   L-Malate + NAD+ ⇌ H+ + NADH + Oxaloacetate  (cytosol)
   Genes: WP_008760830.1 or WP_008763609.1

3. Citrate synthase, EC 2.3.3.1, 2.3.3.16, 2.3.3.3
   Acetyl-CoA + H2O + Oxaloacetate → Citrate + CoA + H+  (cytosol)
   Genes: WP_008766471.1

4. Aconitate hydratase, EC 4.2.1.3
   Citrate ⇌ Isocitrate  (cytosol)
   Genes: WP_011108124.1

5. Isocitrate dehydrogenase (NADP), EC 1.1.1.42
   Isocitrate + NADP+ ⇌ 2-Oxoglutarate + CO2 + NADPH  (cytosol)
   Genes: WP_011108123.1

6. 2-Oxogluterate dehydrogenase, EC 1.2.1.52, 1.2.4.2, 1.8.1.4, 2.3.1.61
   2-Oxoglutarate + CoA + NAD+ → CO2 + NADH + Succinyl-CoA  (cytosol)
   Genes: WP_008766155.1 or WP_011108698.1 or (WP_008766153.1 and WP_011108698.1) or (WP_008766155.1 and WP_011108698.1)

7. Succinyl-CoA synthetase (ADP-forming), EC 6.2.1.5
   ATP + CoA + Succinate ⇌ ADP + Phosphate + Succinyl-CoA  (cytosol)
   Genes: WP_008767431.1 or (WP_008765646.1 and WP_008765647.1)

8. MNXR84838
   2-Oxoglutarate + CoA + 2 Oxidized ferredoxin → CO2 + 2 Reduced ferredoxin + H+ + Succinyl-CoA  (cytosol)
   Genes: WP_011108505.1 and WP_011108506.1

9. 2 oxoglutarate decarboxylase, EC 4.1.1.71
   2-Oxoglutarate + H+ → CO2 + Succinic semialdehyde  (cytosol)
   Genes: WP_008766783.1

Genes: WP_011108124.1, WP_008766155.1, WP_011108698.1, WP_008766153.1, WP_008766471.1, WP_008759583.1, WP_011108123.1, WP_011108505.1, WP_011108506.1, WP_008760830.1, WP_008763609.1, WP_008766783.1, WP_008767431.1, WP_008765646.1, WP_008765647.1